Lactobacillus brevis BSO 464 (Tjmoutinho/Lactobacillus): Fatty acid biosynthesis
Organism: Levilactobacillus brevis BSO 464
18 reactions and 4 genes.
The model file names no subsystems; reactions are grouped by the subsystem or pathway that their identifiers have in BiGG, VMH, KEGG or MetaCyc, so a group may be only a fragment of its pathway.

1. Dodecanoyl-[acyl-carrier protein]:malonyl-CoA C-acyltransferase(decarboxylating, oxoacyl- and enoyl-reducing) (rxn05324_c), EC 1.3.1.9, 2.3.1.86
   NADH + 2 H+ + (2E)-Dodecenoyl-[acp] → NAD + Dodecanoyl-ACP  (cytosol)
   Genes: 1334191_._3_._peg_._606

2. dodecanoyl-[acyl-carrier-protein]:malonyl-[acyl-carrier-protein] C-acyltransferase (decarboxylating) (rxn05345_c), EC 2.3.1.179, 2.3.1.180, 2.3.1.41
   Dodecanoyl-ACP + Malonyl-acyl-carrierprotein- → CO2 + 3-oxotetradecanoyl-acp + ACP  (cytosol)
   Genes: 1334191_._3_._peg_._596 and 1334191_._3_._peg_._600

3. [Acyl-carrier-protein] acetyltransferase (rxn05458_c)
   CoA + H+ + hexadecanoyl-acp ⇌ Palmitoyl-CoA + ACP  (cytosol)
   Genes: 1334191_._3_._peg_._598

4. Malonyl-CoA:[acyl-carrier-protein] S-malonyltransferase (rxn05465_c), EC 2.3.1.39, 2.3.1.85, 2.3.1.86
   H+ + Malonyl-CoA + ACP ⇌ CoA + Malonyl-acyl-carrierprotein-  (cytosol)
   Genes: 1334191_._3_._peg_._598

5. butyryl-[acyl-carrier protein]:malonyl-[acyl-carrier-protein] C-acyltransferase (decarboxylating) (rxn05346_c), EC 2.3.1.179, 2.3.1.180, 2.3.1.41
   Butyryl-ACP + Malonyl-acyl-carrierprotein- → CO2 + 3-Oxohexanoyl-[acp] + ACP  (cytosol)
   Genes: 1334191_._3_._peg_._596 and 1334191_._3_._peg_._600

6. acetyl-CoA:[acyl-carrier-protein] S-acetyltransferase (rxn05349_c), EC 2.3.1.179, 2.3.1.180, 2.3.1.38
   Acetyl-CoA + ACP ⇌ CoA + Acetyl-ACP  (cytosol)
   Genes: 1334191_._3_._peg_._596 and 1334191_._3_._peg_._600

7. Acyl-[acyl-carrier-protein]:malonyl-[acyl-carrier-protein] C-acyltransferase (decarboxylating) (rxn05347_c), EC 2.3.1.179, 2.3.1.180, 2.3.1.41
   Malonyl-acyl-carrierprotein- + Acetyl-ACP → CO2 + Acetoacetyl-ACP + ACP  (cytosol)
   Genes: 1334191_._3_._peg_._596 and 1334191_._3_._peg_._600

8. hexanoyl-[acyl-carrier protein]:malonyl-[acyl-carrier-protein] C-acyltransferase (decarboxylating) (rxn05350_c), EC 2.3.1.179, 2.3.1.180, 2.3.1.41
   H+ + Hexanoyl-ACP + Malonyl-acyl-carrierprotein- → CO2 + 3-oxooctanoyl-acp + ACP  (cytosol)
   Genes: 1334191_._3_._peg_._596 and 1334191_._3_._peg_._600

9. Decanoyl-[acyl-carrier protein]:malonyl-[acyl-carrier-protein] C-acyltransferase (decarboxylating) (rxn05348_c), EC 2.3.1.179, 2.3.1.180, 2.3.1.41
   Decanoyl-ACP + Malonyl-acyl-carrierprotein- → CO2 + 3-oxododecanoyl-acp + ACP  (cytosol)
   Genes: 1334191_._3_._peg_._596 and 1334191_._3_._peg_._600

10. Tetradecanoyl-[acyl-carrier protein]:malonyl-[acyl-carrier-protein] C-acyltransferase (decarboxylating) (rxn05344_c), EC 2.3.1.179, 2.3.1.180, 2.3.1.41
   Myristoyl-ACP + Malonyl-acyl-carrierprotein- → CO2 + 3-oxohexadecanoyl-acp + ACP  (cytosol)
   Genes: 1334191_._3_._peg_._596 and 1334191_._3_._peg_._600

11. Octanoyl-[acyl-carrier protein]:malonyl-[acyl-carrier-protein] C-acyltransferase (decarboxylating) (rxn05343_c), EC 2.3.1.179, 2.3.1.180, 2.3.1.41
   Octanoyl-ACP + Malonyl-acyl-carrierprotein- → CO2 + 3-oxodecanoyl-acp + ACP  (cytosol)
   Genes: 1334191_._3_._peg_._596 and 1334191_._3_._peg_._600

12. Decanoyl-[acyl-carrier protein]:malonyl-CoA C-acyltransferase(decarboxylating, oxoacyl- and enoyl-reducing) (rxn05327_c), EC 1.3.1.9, 2.3.1.86
   NADH + 2 H+ + (2E)-Decenoyl-[acp] → NAD + Decanoyl-ACP  (cytosol)
   Genes: 1334191_._3_._peg_._606

13. Butyryl-[acyl-carrier protein]:malonyl-CoA C-acyltransferase(decarboxylating, oxoacyl- and enoyl-reducing) (rxn05322_c), EC 1.3.1.9, 2.3.1.86
   NADH + 2 H+ + But-2-enoyl-[acyl-carrier protein] → NAD + Butyryl-ACP  (cytosol)
   Genes: 1334191_._3_._peg_._606

14. rxn07579 (rxn07579_c), EC 1.3.1.-, 1.3.1.9
   NADH + H+ + (2E)-Octadecenoyl-[acp] ⇌ NAD + Stearoyl-[acyl-carrier protein]  (cytosol)
   Genes: 1334191_._3_._peg_._606

15. Octanoyl-[acyl-carrier protein]:malonyl-CoA C-acyltransferase(decarboxylating, oxoacyl- and enoyl-reducing) (rxn05325_c), EC 1.3.1.9, 2.3.1.86
   NADH + H+ + (2E)-Octenoyl-[acp] → NAD + Octanoyl-ACP  (cytosol)
   Genes: 1334191_._3_._peg_._606

16. Hexadecanoyl-[acyl-carrier protein]:malonyl-CoA C-acyltransferase(decarboxylating, oxoacyl- and enoyl-reducing) (rxn05328_c), EC 1.3.1.9, 2.3.1.86
   NADH + H+ + (2E)-Hexadecenoyl-[acp] → NAD + hexadecanoyl-acp  (cytosol)
   Genes: 1334191_._3_._peg_._606

17. Tetradecanoyl-[acyl-carrier protein]:malonyl-CoA C-acyltransferase(decarboxylating, oxoacyl- and enoyl-reducing) (rxn05323_c), EC 1.3.1.9, 2.3.1.86
   NADH + 2 H+ + (2E)-Tetradecenoyl-[acp] → NAD + Myristoyl-ACP  (cytosol)
   Genes: 1334191_._3_._peg_._606

18. Hexanoyl-[acyl-carrier protein]:malonyl-CoA C-acyltransferase(decarboxylating, oxoacyl- and enoyl-reducing) (rxn05326_c), EC 1.3.1.9, 2.3.1.86
   NADH + H+ + (2E)-Hexenoyl-[acp] → NAD + Hexanoyl-ACP  (cytosol)
   Genes: 1334191_._3_._peg_._606

Genes: 1334191_._3_._peg_._596, 1334191_._3_._peg_._600, 1334191_._3_._peg_._606, 1334191_._3_._peg_._598